Fluorobenzoate degradation in Streptomyces albus J1074
Subsystem of Path2Models BMID000000142451, a genome-scale metabolic model of Streptomyces albus J1074. It holds 2 reactions and 1 gene.
The model assigns no subsystems; reactions are grouped by the KEGG pathway of their KEGG reaction, so a group may be only a fragment of its pathway. Arrows are two-way because the pipeline did not curate directions.

- H2O + 4-Fluoromuconolactone <=> 2 H(+) + maleylacetate + fluoride in the intracellular. 4-fluoromuconolactone lactonohydrolase (EC 3.1.1.45), encoded by XNR_2481.
- H2O + 5-Fluoromuconolactone <=> 2 H(+) + maleylacetate + fluoride in the intracellular. 5-fluoromuconolactone lactonohydrolase (EC 3.1.1.45), encoded by XNR_2481.